One subsystem of 916.0 (lanl/friendlyNets), a genome-scale metabolic model of Nitrosomonas eutropha: 11 reactions and 8 genes.
The model file names no subsystems; reactions are grouped by the subsystem or pathway that their identifiers have in BiGG, VMH, KEGG or MetaCyc, so a group may be only a fragment of its pathway.

1. acetyl-CoA:3-methyl-2-oxobutanoate C-acetyltransferase (thioester-hydrolysing, carboxymethyl-forming), EC 2.3.3.13, 4.1.3.12
   H2O + Acetyl-CoA + 3-Methyl-2-oxobutanoate => 2-Isopropylmalate + CoA + H+  (cytosol)
   Genes: SFU40911.1

2. 2-Isopropylmalate hydro-lyase, EC 4.2.1.33
   2-Isopropylmalate <=> H2O + 2-Isopropylmaleate  (cytosol)
   Genes: (SFU30523.1 and SFU30560.1) or SFU30560.1 or SFU30523.1

3. 3-Isopropylmalate hydro-lyase, EC 4.2.1.33
   3-Isopropylmalate <=> 2-Isopropylmaleate + H2O  (cytosol)
   Genes: (SFU30523.1 and SFU30560.1) or SFU30560.1 or SFU30523.1

4. (R)-2,3-Dihydroxy-3-methylpentanoate:NADP+ oxidoreductase (isomerizing), EC 1.1.1.86
   2,3-Dihydroxy-3-methylvalerate + NADP <=> (R)-3-Hydroxy-3-methyl-2-oxopentanoate + NADPH + H+  (cytosol)
   Genes: SFU41159.1

5. 3-Isopropylmalate:NAD+ oxidoreductase, EC 1.1.1.85
   NAD + 3-Isopropylmalate <=> 2-isopropyl-3-oxosuccinate + NADH + H+  (cytosol)
   Genes: SFU30506.1

6. 2-Oxo-4-methyl-3-carboxypentanoate decarboxylation
   H+ + 2-isopropyl-3-oxosuccinate => CO2 + 4MOP  (cytosol)

7. (R)-2,3-Dihydroxy-3-methylpentanoate hydro-lyase, EC 4.2.1.9
   2,3-Dihydroxy-3-methylvalerate => H2O + 3MOP  (cytosol)
   Genes: SFU56597.1

8. (2R,3S)-3-methylmalate:NAD+ oxidoreductase, EC 1.1.1.85
   NADH + CO2 + 2-Oxobutyrate <=> D-erythro-3-Methylmalate + NAD  (cytosol)
   Genes: SFU30506.1

9. (R)-2,3-Dihydroxy-3-methylbutanoate:NADP+ oxidoreductase (isomerizing), EC 1.1.1.86
   NADP + 2,3-Dihydroxy-isovalerate <=> 2-Oxo-3-hydroxyisovalerate + NADPH + H+  (cytosol)
   Genes: SFU41159.1

10. pyruvate:2-oxobutanoate acetaldehydetransferase (decarboxylating), EC 2.2.1.6
   Pyruvate + H+ + 2-Oxobutyrate => 2-Aceto-2-hydroxybutanoate + CO2  (cytosol)
   Genes: SFU41173.1 or SFU41188.1

11. (S)-2-Aceto-2-hydroxybutanoate:NADP+ oxidoreductase (isomerizing), EC 1.1.1.86, 5.4.99.3
   2-Aceto-2-hydroxybutanoate => (R)-3-Hydroxy-3-methyl-2-oxopentanoate  (cytosol)

Genes: SFU40911.1, SFU41159.1, SFU30523.1, SFU30560.1, SFU30506.1, SFU56597.1, SFU41173.1, SFU41188.1

Subsystem: Valine, leucine and isoleucine biosynthesis